YL44 (AGStecher/OMM12-Resource): methylerythritol phosphate pathway I
Organism: Akkermansia muciniphila
13 reactions and 5 genes.

1. CTP: 2-C-Methyl-D-erythritol 4-phosphate cytidylyltransferase (rxn03907_c0), EC 2.7.7.60
   CTP + 2-C-methyl-D-erythritol4-phosphate <=> PPi + 4--cytidine5-diphospho-2-C-methyl-D-erythritol  (cytosol)

2. ATP:4-(Cytidine 5'-diphospho)-2-C-methyl-D-erythritol 2-phosphotransferase (rxn03908_c0), EC 2.7.1.148
   ATP + 4--cytidine5-diphospho-2-C-methyl-D-erythritol => H+ + ADP + 2-phospho-4--cytidine5-diphospho-2-C-methyl-D-erythritol  (cytosol)

3. 2-Phospho-4-(cytidine 5'-diphospho)-2-C-methyl-D-erythritol CMP-lyase (cyclizing) (rxn03910_c0), EC 4.6.1.12
   2-phospho-4--cytidine5-diphospho-2-C-methyl-D-erythritol => CMP + 2-C-methyl-D-erythritol2-4-cyclodiphosphate  (cytosol)
   Genes: QQR33389_1

4. 2C-methyl-D-erythritol 2,4 cyclodiphosphate dehydratase (rxn05293_c0), EC 1.17.7.3
   H+ + NADH + 2-C-methyl-D-erythritol2-4-cyclodiphosphate => H2O + NAD + 1-Hydroxy-2-methyl-2-butenyl 4-diphosphate  (cytosol)
   Genes: QQR33478_1

5. isopentenyl-diphosphate:NAD(P)+ oxidoreductase (rxn04113_c0), EC 1.17.7.4, 1.17.1.2
   H+ + NADPH + 1-Hydroxy-2-methyl-2-butenyl 4-diphosphate => H2O + NADP + Isopentenyldiphosphate  (cytosol)
   Genes: QQR33720_1

6. Isopentenyl-diphosphate delta3-delta2-isomerase (rxn00830_c0), EC 5.3.3.2
   Isopentenyldiphosphate <=> DMAPP  (cytosol)

7. 1-hydroxy-2-methyl-2-(E)-butenyl 4-diphosphate reductase (dmpp) (rxn08352_c0), EC 1.17.7.4, 1.17.1.2
   H2O + NAD + DMAPP => H+ + NADH + 1-Hydroxy-2-methyl-2-butenyl 4-diphosphate  (cytosol)
   Genes: QQR33720_1

8. dimethyallyl diphosphate:NADP+ oxidoreductase (rxn04996_c0), EC 1.17.7.4, 1.17.1.2
   H+ + NADPH + 1-Hydroxy-2-methyl-2-butenyl 4-diphosphate => H2O + NADP + DMAPP  (cytosol)
   Genes: QQR33720_1

9. isopentenyl-diphosphate:NAD+ oxidoreductase (rxn08756_c0), EC 1.17.7.4, 1.17.1.2
   H+ + NADH + 1-Hydroxy-2-methyl-2-butenyl 4-diphosphate => H2O + NAD + Isopentenyldiphosphate  (cytosol)
   Genes: QQR33720_1

10. (E)-4-hydroxy-3-methylbut-2-enyl-diphosphate synthase (rxn26477_c0), EC 1.17.7.3
   2 H+ + 2-C-methyl-D-erythritol2-4-cyclodiphosphate + 2 Reducedferredoxin => H2O + 1-Hydroxy-2-methyl-2-butenyl 4-diphosphate + 2 Oxidizedferredoxin  (cytosol)
   Genes: QQR33478_1

11. 1-Deoxy-D-xylulose-5-phosphate pyruvate-lyase (carboxylating) (rxn03909_c0), EC 2.2.1.7, 4.1.3.37
   H+ + Pyruvate + Glyceraldehyde3-phosphate => CO2 + 1-deoxy-D-xylulose5-phosphate  (cytosol)
   Genes: QQR32469_1

12. 1-Deoxy-D-xylulose-5-phosphate isomeroreductase (rxn03958_c0), EC 1.1.1.267
   NADP + 2-C-methyl-D-erythritol4-phosphate <=> H+ + NADPH + 1-deoxy-D-xylulose5-phosphate  (cytosol)
   Genes: QQR33835_1

13. Isopentenyl phosphate isomerase (rxn13773_c0), EC 5.3.3.2
   Isopentenyl phosphate <=> DMAP  (cytosol)

Genes: QQR32469_1, QQR33389_1, QQR33835_1, QQR33720_1, QQR33478_1